SR_BR_Cellulose (itsamit/BovineGut): Polycyclic aromatic hydrocarbon degradation
Organism: an organism or community that the file does not name
5 reactions and 3 genes.
The model file names no subsystems; reactions are grouped by the subsystem or pathway that their identifiers have in BiGG, VMH, KEGG or MetaCyc, so a group may be only a fragment of its pathway.

reaction | equation | compartment | EC | gene rule | PMID
rxn03921_c0sr: rxn03921 | 1-Hydroxy-2-naphthaldehyde + H2O + NAD <-> 1-Hydroxy-2-naphthoate + NADH + 2 H+ | c0sr | 1.2.1.- | fig|6666666.1104745.peg.569 | -
rxn07609_c0sr: rxn07609 | 2-Hydroxy-6-oxo-6-(2-carboxyphenyl)-hexa-2,4-dienoate + H2O <-> Phthalate + H+ + Oxopent-4-enoate | c0sr | 3.7.1.- | fig|6666666.1104745.peg.1707 | -
rxn03915_c0sr: 2 formylbenzoate NAD plus oxidoreductase | o-Formylbenzoic acid + H2O + NAD <-> NADH + 2 H+ + Phthalate | c0sr | 1.2.1.78 | fig|6666666.1104745.peg.569 | -
rxn03921_c0br: rxn03921 | 1-Hydroxy-2-naphthaldehyde + H2O + NAD <-> 1-Hydroxy-2-naphthoate + NADH + 2 H+ | c0br | 1.2.1.- | fig|6666666.1104739.peg.1038 | -
rxn03915_c0br: 2 formylbenzoate NAD plus oxidoreductase | o-Formylbenzoic acid + H2O + NAD <-> Phthalate + NADH + 2 H+ | c0br | 1.2.1.78 | fig|6666666.1104739.peg.1038 | -

Genes: fig|6666666.1104745.peg.569, fig|6666666.1104745.peg.1707, fig|6666666.1104739.peg.1038